Amino sugar and nucleotide sugar metabolism in [Clostridium] nexile DSM 1787
Subsystem of . (ModelSEED/MicrobiomeNotebooks), a genome-scale metabolic model of [Clostridium] nexile DSM 1787. It holds 14 reactions and 17 genes.
The model file names no subsystems; reactions are grouped by the subsystem or pathway that their identifiers have in BiGG, VMH, KEGG or MetaCyc, so a group may be only a fragment of its pathway.

reaction | equation | compartment | EC | gene rule | PMID
rxn01484_c0: N-Acetyl-D-glucosamine-6-phosphate amidohydrolase | H2O + N-Acetyl-D-glucosamine 6-phosphate <-> Acetate + D-Glucosamine phosphate | cytosol | 3.5.1.25 | IDEEIE_02850 | -
rxn00552_c0: D-glucosamine-6-phosphate aminohydrolase (ketol isomerizing) | H2O + D-Glucosamine phosphate -> NH3 + D-fructose-6-phosphate | cytosol | 3.5.99.6 | IDEEIE_02845 | -
rxn01485_c0: D-Glucosamine 1-phosphate 1,6-phosphomutase | D-Glucosamine1-phosphate <-> D-Glucosamine phosphate | cytosol | 5.4.2.10 | IDEEIE_14140 or IDEEIE_16145 or IDEEIE_16615 | -
rxn02285_c0: UDP-N-acetylmuramate:NADP+ oxidoreductase | NADP + UDP-MurNAc <-> NADPH + H+ + UDP-N-acetylglucosamine enolpyruvate | cytosol | 1.1.1.158, 1.3.1.98 | IDEEIE_03760 or IDEEIE_03760 | -
rxn00016_c0: chitobiose N-acetylglucosaminohydrolase | H2O + Chitobiose -> 2 N-Acetyl-D-glucosamine | cytosol | 3.2.1.52 | IDEEIE_07920 or IDEEIE_12810 or IDEEIE_14900 or IDEEIE_17420 or IDEEIE_04285 | -
rxn03638_c0: Acetyl-CoA:D-glucosamine-1-phosphate N-acetyltransferase | Acetyl-CoA + D-Glucosamine1-phosphate -> CoA + H+ + N-Acetyl-D-glucosamine1-phosphate | cytosol | 2.3.1.157 | IDEEIE_07660 | -
rxn00293_c0: UTP:N-acetyl-alpha-D-glucosamine-1-phosphate uridylyltransferase | UTP + N-Acetyl-D-glucosamine1-phosphate -> PPi + UDP-N-acetylglucosamine | cytosol | 2.7.7.23 | IDEEIE_07660 | -
rxn00292_c0: UDP-N-acetyl-D-glucosamine 2-epimerase | H2O + UDP-N-acetylglucosamine -> UDP + N-Acetyl-D-mannosamine | cytosol | 3.2.1.183, 5.1.3.14 | IDEEIE_16195 | -
rxn01951_c0: ATP:N-acyl-D-mannosamine 6-phosphotransferase | ATP + N-Acetyl-D-mannosamine -> ADP + H+ + N-Acetylmannosamine 6-phosphate | cytosol | 2.7.1.60 | IDEEIE_08120 | -
rxn00297_c0: UDP-N-acetyl-D-glucosamine 2-epimerase | UDP-N-acetylglucosamine <-> UDP-N-acetyl-D-mannosamine | cytosol | 5.1.3.14 | IDEEIE_16195 | -
rxn02377_c0: UDP-N-acetyl-D-mannosamine:NAD+ 1-oxidoreductase | H2O + 2 NAD + UDP-N-acetyl-D-mannosamine <-> 2 NADH + 3 H+ + UDP-N-acetyl-D-mannosaminouronate | cytosol | 1.1.1.-, 1.1.1.336 | IDEEIE_16200 or IDEEIE_16200 | -
rxn00461_c0: Phosphoenolpyruvate:UDP-N-acetyl-D-glucosamine 1-carboxyvinyl-transferase | UDP-N-acetylglucosamine + Phosphoenolpyruvate -> Phosphate + UDP-N-acetylglucosamine enolpyruvate | cytosol | 2.5.1.7 | IDEEIE_16365 | -
rxn00298_c0: UDP-N-acetyl-D-glucosamine:NAD+ 6-oxidoreductase | H2O + 2 NAD + UDP-N-acetylglucosamine <-> 2 NADH + 3 H+ + UDP-N-acetyl-D-glucosaminouronate | cytosol | 1.1.1.136 | IDEEIE_13445 | -
rxn00295_c0: UDP-N-acetyl-D-glucosamine 4-epimerase | UDP-N-acetylglucosamine -> UDP-N-acetyl-D-galactosamine | cytosol | 5.1.3.2, 5.1.3.7 | - | -